PEP-dependent transporter in an organism or community that the file does not name
Subsystem of SRR9222246.asm1 (Gibbons-Lab/2021_microbiome_course_data), a genome-scale metabolic model of an organism or community that the file does not name. It holds 4 reactions and 9 genes.
The model file names no subsystems; reactions are grouped by the subsystem or pathway that their identifiers have in BiGG, VMH, KEGG or MetaCyc, so a group may be only a fragment of its pathway.

1. CELLBpts_2
   Cellobiose [extracellular space] + 2 H+ [cytosol] + Phosphoenolpyruvate [cytosol] → Cellobiose 6 phosphate C12H21O14P [cytosol] + Pyruvate [cytosol]
   Genes: k141_158_88

2. GLCADpts
   Alpha D-glucose [extracellular space] + Phosphoenolpyruvate [cytosol] → Alpha-D-glucose 6 phosphate [cytosol] + Pyruvate [cytosol]
   Genes: k141_158_101 or (k141_141_49 and k141_158_101)

3. D-sorbitol transport via PEP:Pyr PTS (SBTpts)
   Phosphoenolpyruvate [cytosol] + D-Sorbitol [extracellular space] → Pyruvate [cytosol] + D-Sorbitol 6-phosphate [cytosol]
   Genes: (k141_141_56 and k141_141_57) or (k141_171_53 and k141_171_54) or (k141_141_55 and k141_141_56 and k141_141_57)
   MetaNetX MNXR104290

4. TGTpts
   Phosphoenolpyruvate [cytosol] + Tagatose [extracellular space] → Pyruvate [cytosol] + D-Tagatose 6-phosphate [cytosol]
   Genes: k141_139_26

Genes: k141_158_88, k141_158_101, k141_141_49, k141_141_56, k141_141_57, k141_171_53, k141_171_54, k141_141_55, k141_139_26